Pathway: Pyruvate metabolism - Pectobacterium atrosepticum SCRI1043
KEGG pathway eca00620
Organism: Pectobacterium atrosepticum SCRI1043 (Prokaryotes > Bacteria > Enterobacteria > Pectobacterium)
Derived from the reference map by orthology, which does not show that the pathway is active here.
Class: Metabolism > Carbohydrate metabolism

## Pyruvate oxidation, pyruvate => acetyl-CoA (module M00307, complete in this genome)
Step 1: Pyruvate + Thiamin diphosphate => 2-(alpha-Hydroxyethyl)thiamine diphosphate. Pyruvate + Thiamin diphosphate <=> 2-(alpha-Hydroxyethyl)thiamine diphosphate + CO2 (R00014, EC 1.2.4.1). Catalysed by pyruvate dehydrogenase E1 component: aceE (ECA3789).
Step 2: 2-(alpha-Hydroxyethyl)thiamine diphosphate + Enzyme N6-(lipoyl)lysine <=> [Dihydrolipoyllysine-residue acetyltransferase] S-acetyldihydrolipoyllysine + Thiamin diphosphate (R03270, EC 1.2.4.1). Catalysed by pyruvate dehydrogenase E1 component: aceE.
Step 3: [Dihydrolipoyllysine-residue acetyltransferase] S-acetyldihydrolipoyllysine <=> Acetyl-CoA + Enzyme N6-(dihydrolipoyl)lysine. Acetyl-CoA + Enzyme N6-(dihydrolipoyl)lysine <=> CoA + [Dihydrolipoyllysine-residue acetyltransferase] S-acetyldihydrolipoyllysine (R02569, EC 2.3.1.12). Catalysed by pyruvate dehydrogenase E2 component (dihydrolipoyllysine-residue acetyltransferase): aceF (ECA3788).
  Alternative to steps 1-3: Pyruvate => Acetyl-CoA. Pyruvate + CoA + NAD+ <=> Acetyl-CoA + CO2 + NADH + H+ (R00209, EC 1.2.1.104). Catalysed by pyruvate dehydrogenase E1 component: aceE; dihydrolipoyl dehydrogenase: lpdA (ECA3787); pyruvate dehydrogenase E2 component (dihydrolipoyllysine-residue acetyltransferase): aceF. Alternatively: 2 Reduced ferredoxin + Acetyl-CoA + CO2 + 2 H+ <=> 2 Oxidized ferredoxin + Pyruvate + CoA (R01196, EC 1.2.7.1). Catalysed by pyruvate-ferredoxin/flavodoxin oxidoreductase: nifJ (ECA2957), ECA0824. Alternatively: Pyruvate + CoA + Oxidized flavodoxin <=> Acetyl-CoA + CO2 + Reduced flavodoxin (R10866, EC 1.2.8.1). Catalysed by pyruvate-ferredoxin/flavodoxin oxidoreductase: nifJ, ECA0824.
Step 4: Enzyme N6-(dihydrolipoyl)lysine <=> Enzyme N6-(lipoyl)lysine. Enzyme N6-(dihydrolipoyl)lysine + NAD+ <=> Enzyme N6-(lipoyl)lysine + NADH + H+ (R07618, EC 1.8.1.4). Catalysed by dihydrolipoyl dehydrogenase: lpdA.

## Phosphate acetyltransferase-acetate kinase pathway, acetyl-CoA => acetate (module M00579, complete in this genome)
Step 1: Acetyl-CoA <=> Acetyl phosphate. Acetyl-CoA + Orthophosphate <=> CoA + Acetyl phosphate (R00230, EC 2.3.1.8). Catalysed by phosphate acetyltransferase: pta (ECA3040).
Step 2: Acetyl phosphate <=> Acetate. ATP + Acetate <=> ADP + Acetyl phosphate (R00315, EC 2.7.2.1). Catalysed by acetate kinase: ackA (ECA3039).

## CAM (Crassulacean acid metabolism), dark (module M00168, complete in this genome)
Step 1: Phosphoenolpyruvate + CO2 => Oxaloacetate. Orthophosphate + Oxaloacetate <=> H2O + Phosphoenolpyruvate + CO2 (R00345, EC 4.1.1.31). Catalysed by phosphoenolpyruvate carboxylase: ppc (ECA0187).
Step 2: Oxaloacetate <=> (S)-Malate. (S)-Malate + NAD+ <=> Oxaloacetate + NADH + H+ (R00342, EC 1.1.1.37). Catalysed by malate dehydrogenase: mdh (ECA0685).

## Further reactions
  (S)-Malate <=> Pyruvate + CO2. (S)-Malate + NADP+ <=> Pyruvate + CO2 + NADPH + H+ (R00216, EC 1.1.1.40). Catalysed by malate dehydrogenase (oxaloacetate-decarboxylating)(NADP+): maeB (ECA0871).
  Pyruvate <=> Phosphoenolpyruvate. ATP + Pyruvate + H2O <=> AMP + Phosphoenolpyruvate + Orthophosphate (R00199, EC 2.7.9.2). Catalysed by pyruvate, water dikinase: ppsA (ECA1853).
  Phosphoenolpyruvate => Pyruvate. ATP + Pyruvate <=> ADP + Phosphoenolpyruvate (R00200, EC 2.7.1.40). Catalysed by pyruvate kinase: pykA (ECA2481), pykF (ECA1867).
  Acetyl phosphate => Acetate. Acetyl phosphate + H2O <=> Acetate + Orthophosphate (R00317, EC 3.6.1.7). Catalysed by acylphosphatase: ECA1761.
  Acetyl-CoA + Formate <=> Pyruvate. Acetyl-CoA + Formate <=> CoA + Pyruvate (R00212, EC 2.3.1.54). Catalysed by formate C-acetyltransferase: pflB (ECA2597).
  Acetyl-CoA => Acetoacetyl-CoA. 2 Acetyl-CoA <=> CoA + Acetoacetyl-CoA (R00238, EC 2.3.1.9). Catalysed by acetyl-CoA C-acetyltransferase: atoB (ECA1282).
  Acetyl-CoA => (R)-2-Hydroxybutane-1,2,4-tricarboxylate. Acetyl-CoA + H2O + 2-Oxoglutarate <=> (R)-2-Hydroxybutane-1,2,4-tricarboxylate + CoA (R00271, EC 2.3.3.14). Catalysed by homocitrate synthase NifV: nifV (ECA2944).
  Acetyl-CoA => (S)-Malate. (S)-Malate + CoA <=> Acetyl-CoA + H2O + Glyoxylate (R00472, EC 2.3.3.9). Catalysed by malate synthase: aceB (ECA3991).
  (S)-Malate <=> Pyruvate. (S)-Malate + NAD+ <=> Pyruvate + CO2 + NADH + H+ (R00214, EC 1.1.1.38). Catalysed by malate dehydrogenase (oxaloacetate-decarboxylating): sfcA (ECA2831).
  Acetyl-CoA => Malonyl-CoA. ATP + Acetyl-CoA + HCO3- <=> ADP + Orthophosphate + Malonyl-CoA (R00742, EC 6.4.1.2). Catalysed by acetyl-CoA carboxylase, biotin carboxylase subunit: accC (ECA0260); acetyl-CoA carboxylase carboxyl transferase subunit alpha: accA (ECA1047); acetyl-CoA carboxylase carboxyl transferase subunit beta: accD (ECA3056); acetyl-CoA carboxylase biotin carboxyl carrier protein: accB (ECA0261).
  Acetyl-CoA => alpha-Isopropylmalate. alpha-Isopropylmalate + CoA <=> Acetyl-CoA + 3-Methyl-2-oxobutanoic acid + H2O (R01213, EC 2.3.3.13). Catalysed by 2-isopropylmalate synthase: leuA (ECA3831).
  Pyruvate <=> (R)-Lactate. (R)-Lactate + Quinone <=> Pyruvate + Hydroquinone (R11591, EC 1.1.5.12). Catalysed by D-lactate dehydrogenase (quinone): dld (ECA3181).
  (R)-Lactate <=> Pyruvate. (R)-Lactate + NAD+ <=> Pyruvate + NADH + H+ (R00704, EC 1.1.1.28). Catalysed by D-lactate dehydrogenase (quinone): dld; D-lactate dehydrogenase: ldhA (ECA2000).
  Oxaloacetate <=> Phosphoenolpyruvate. ATP + Oxaloacetate <=> ADP + Phosphoenolpyruvate + CO2 (R00341, EC 4.1.1.49). Catalysed by phosphoenolpyruvate carboxykinase (ATP): pckA (ECA4106).
  Phosphoenolpyruvate => Pyruvate. Nucleoside triphosphate + Pyruvate <=> NDP + Phosphoenolpyruvate (R02320, EC 2.7.1.40). Catalysed by pyruvate kinase: pykA, pykF.
  (S)-Malate <=> Fumarate. (S)-Malate <=> Fumarate + H2O (R01082, EC 4.2.1.2). Catalysed by fumarate hydratase, class I: fumA (ECA0904); fumarate hydratase, class II: fumC (ECA2262).
  Fumarate => Succinate. Quinone + Succinate <=> Hydroquinone + Fumarate (R02164, EC 1.3.5.1). Catalysed by succinate dehydrogenase flavoprotein subunit: frdA (ECA3969); succinate dehydrogenase iron-sulfur subunit: frdB (ECA3970); succinate dehydrogenase subunit C: frdC (ECA3971); succinate dehydrogenase subunit D: frdD (ECA3972).
  (S)-Malate <=> Oxaloacetate. (S)-Malate + FAD <=> Oxaloacetate + FADH2 (R01257, EC 1.1.5.4). Catalysed by malate dehydrogenase (quinone): mqo (ECA3082).
  (S)-Lactate => Pyruvate. (S)-Lactate + 2 Ferricytochrome c <=> Pyruvate + 2 Ferrocytochrome c + 2 H+ (R00196, EC 1.1.2.3). Catalysed by L-lactate dehydrogenase (cytochrome): lctD (ECA0119).
  Ethanol <=> Acetaldehyde. Ethanol + NADP+ <=> Acetaldehyde + NADPH + H+ (R00746, EC 1.1.1.2). Catalysed by alcohol/geraniol dehydrogenase (NADP+): ECA3198; alcohol dehydrogenase (NADP+): ECA3950.
  Acetaldehyde <=> Acetyl-CoA. Acetaldehyde + CoA + NAD+ <=> Acetyl-CoA + NADH + H+ (R00228, EC 1.2.1.10). Catalysed by acetaldehyde dehydrogenase / alcohol dehydrogenase: adhE (ECA2326); acetaldehyde dehydrogenase: nahO (ECA1428).
  Acetaldehyde <=> Acetate. Acetaldehyde + NADP+ + H2O <=> Acetate + NADPH + H+ (R00711, EC 1.2.1.-). Catalysed by aldehyde dehydrogenase: aldB (ECA0094).
  Ethanol <=> Acetaldehyde. Ethanol + NAD+ <=> Acetaldehyde + NADH + H+ (R00754, EC 1.1.1.1). Catalysed by S-(hydroxymethyl)glutathione dehydrogenase / alcohol dehydrogenase: adhC (ECA2714); acetaldehyde dehydrogenase / alcohol dehydrogenase: adhE.
  (R)-S-Lactoylglutathione => (R)-Lactate. (R)-S-Lactoylglutathione + H2O <=> Glutathione + (R)-Lactate (R01736, EC 3.1.2.6). Catalysed by hydroxyacylglutathione hydrolase: gloB (ECA3342), ECA2544.
  Methylglyoxal => Pyruvate. Methylglyoxal + NAD+ + H2O <=> Pyruvate + NADH + H+ (R00203, EC 1.2.1.22). Catalysed by lactaldehyde dehydrogenase / glycolaldehyde dehydrogenase: aldA (ECA0118).
  (S)-Lactaldehyde => (S)-Lactate. (S)-Lactaldehyde + NAD+ + H2O <=> (S)-Lactate + NADH + H+ (R01446, EC 1.2.1.22). Catalysed by lactaldehyde dehydrogenase / glycolaldehyde dehydrogenase: aldA.
  (R)-S-Lactoylglutathione <=> Methylglyoxal. (R)-S-Lactoylglutathione <=> Glutathione + Methylglyoxal (R02530, EC 4.4.1.5). Catalysed by lactoylglutathione lyase: ECA2168, gloA (ECA1929).

## Other genes on the map
  tkrA (ECA0078): 2-ketogluconate reductase [K00090; EC 1.1.1.79, 1.1.1.81, 1.1.1.215]

## Compounds on the reference map, across all species
Pyruvate; Acetyl-CoA; Acetate; Oxaloacetate; Succinate; Formate; Thiamin diphosphate; Phosphoenolpyruvate; Malonyl-CoA; Acetaldehyde; Fumarate; (S)-Malate; (S)-Lactate; Acetyl phosphate; (R)-Lactate; Acetoacetyl-CoA; (S)-Lactaldehyde; Ethanol; Methylglyoxal; (R)-Lactaldehyde; (R)-2-Hydroxybutane-1,2,4-tricarboxylate; (R)-2-Ethylmalate; alpha-Isopropylmalate; Acetylenedicarboxylate; (R)-S-Lactoylglutathione; 2-Hydroxyethylenedicarboxylate; 2-(alpha-Hydroxyethyl)thiamine diphosphate; Acetyl adenylate; 2-Propylmalate; Enzyme N6-(lipoyl)lysine; Enzyme N6-(dihydrolipoyl)lysine; [Dihydrolipoyllysine-residue acetyltransferase] S-acetyldihydrolipoyllysine

## Modules complete in this genome
  Phosphate acetyltransferase-acetate kinase pathway, acetyl-CoA => acetate (M00579)
  CAM (Crassulacean acid metabolism), dark (M00168)
  Pyruvate oxidation, pyruvate => acetyl-CoA (M00307)

## Related pathways
  Glycolysis / Gluconeogenesis; Citrate cycle (TCA cycle); Fatty acid biosynthesis; Alanine, aspartate and glutamate metabolism; Glycine, serine and threonine metabolism; Valine, leucine and isoleucine biosynthesis; Lysine biosynthesis; Glyoxylate and dicarboxylate metabolism; Propanoate metabolism; Butanoate metabolism; Nicotinate and nicotinamide metabolism
